Metabolic pathways - Streptomyces davaonensis (part 7 of 9)
KEGG pathway sdv01100
Organism: Streptomyces davaonensis (Prokaryotes > Bacteria > Actinomycetota > Streptomyces)
The steps and any description are KEGG's general ones. This genome's genes are matched to them by orthology.

## Further reactions
Quercetin <=> Isoquercitrin. Isoquercitrin + H2O <=> Quercetin + beta-D-Glucose (R13065, EC 3.2.1.21). Catalysed by beta-glucosidase: BN159_0566, BN159_2747, BN159_2867, BN159_5960, BN159_7281; beta-glucosidase: bglA1, BN159_5468, bglA3.
4-Coumaryl alcohol <=> p-Hydroxyphenyl lignin (R04007, EC 1.11.1.21). Catalysed by catalase-peroxidase: katG.
Coniferyl alcohol <=> Guaiacyl lignin (R02596, EC 1.11.1.21). Catalysed by catalase-peroxidase: katG.
Sinapyl alcohol <=> Syringyl lignin (R03919, EC 1.11.1.21). Catalysed by catalase-peroxidase: katG.
Itaconate <=> Itaconyl-CoA. ATP + Itaconate + CoA <=> ADP + Orthophosphate + Itaconyl-CoA (R02404, EC 6.2.1.5). Catalysed by succinyl-CoA synthetase alpha subunit: sucD1, sucD3; succinyl-CoA synthetase beta subunit: sucC2, sucC1.
Itaconate <=> Itaconyl-CoA. Succinyl-CoA + Itaconate <=> Succinate + Itaconyl-CoA (R02407, EC 2.8.3.-). Catalysed by itaconate CoA-transferase: BN159_6844.
2-Deoxy-5-keto-D-gluconic acid 6-phosphate <=> 2-Deoxy-5-keto-D-gluconic acid. 2-Deoxy-5-keto-D-gluconic acid + ATP <=> 2-Deoxy-5-keto-D-gluconic acid 6-phosphate + ADP (R05661, EC 2.7.1.92). Catalysed by 5-dehydro-2-deoxygluconokinase: iolC1 (BN159_5561).
D-Fructose 6-phosphate <=> D-Fructose 1,6-bisphosphate. Diphosphate + D-Fructose 6-phosphate <=> Orthophosphate + D-Fructose 1,6-bisphosphate (R00764, EC 2.7.1.90). Catalysed by ATP-dependent phosphofructokinase / diphosphate-dependent phosphofructokinase: pfkA2, pfkA1, pfkA3.
D-Ribulose 5-phosphate <=> D-Ribitol 5-phosphate. D-Ribitol 5-phosphate + NADP+ <=> D-Ribulose 5-phosphate + NADPH + H+ (R01525, EC 1.1.1.405). Catalysed by ribitol-5-phosphate 2-dehydrogenase (NADP+) / D-ribitol-5-phosphate cytidylyltransferase: BN159_5701.
D-Ribulose 5-phosphate <=> D-Ribulose. ATP + D-Ribulose <=> ADP + D-Ribulose 5-phosphate (R01526, EC 2.7.1.47). Catalysed by D-ribulokinase: BN159_5655.
GTP <=> GMP. GTP + H2O <=> GMP + Diphosphate (R00426, EC 3.6.1.9). Catalysed by nucleoside triphosphate diphosphatase: BN159_5181.
GTP <=> Guanosine 3'-diphosphate 5'-triphosphate. ATP + GTP <=> AMP + Guanosine 3'-diphosphate 5'-triphosphate (R00429, EC 2.7.6.5). Catalysed by GTP diphosphokinase / guanosine-3',5'-bis(diphosphate) 3'-diphosphatase: BN159_2654, relA (BN159_7076).
Guanosine 3'-diphosphate 5'-triphosphate <=> Guanosine 3',5'-bis(diphosphate). Guanosine 3'-diphosphate 5'-triphosphate + H2O <=> Guanosine 3',5'-bis(diphosphate) + Orthophosphate (R03409, EC 3.6.1.11, 3.6.1.40). Catalysed by exopolyphosphatase / guanosine-5'-triphosphate,3'-diphosphate pyrophosphatase: BN159_1042, BN159_4007, BN159_5189.
Guanosine 3',5'-bis(diphosphate) <=> GDP. Guanosine 3',5'-bis(diphosphate) + H2O <=> GDP + Diphosphate (R00336, EC 3.1.7.2). Catalysed by GTP diphosphokinase / guanosine-3',5'-bis(diphosphate) 3'-diphosphatase: BN159_2654, relA.
GDP <=> GTP. GTP + Pyruvate <=> GDP + Phosphoenolpyruvate (R00430, EC 2.7.1.40). Catalysed by pyruvate kinase: pyk1, pyk3.
GTP <=> 3',5'-Cyclic GMP. GTP <=> 3',5'-Cyclic GMP + Diphosphate (R00434, EC 4.6.1.1). Catalysed by adenylate cyclase: cya (BN159_3469).
Guanine <=> GMP. GMP + Diphosphate <=> Guanine + 5-Phospho-alpha-D-ribose 1-diphosphate (R01229, EC 2.4.2.8). Catalysed by hypoxanthine phosphoribosyltransferase: hpt (BN159_4059).
Xanthine <=> Xanthosine 5'-phosphate. Xanthosine 5'-phosphate + Diphosphate <=> Xanthine + 5-Phospho-alpha-D-ribose 1-diphosphate (R02142, EC 2.4.2.8). Catalysed by hypoxanthine phosphoribosyltransferase: hpt.
Xanthosine 5'-phosphate <=> Xanthosine. Xanthosine 5'-phosphate + H2O <=> Xanthosine + Orthophosphate (R02719, EC 3.1.3.5). Catalysed by 5'-nucleotidase: BN159_4783; 5'-nucleotidase: nagD.
Xanthosine <=> Xanthine. Xanthosine + Orthophosphate <=> Xanthine + alpha-D-Ribose 1-phosphate (R02297, EC 2.4.2.1). Catalysed by purine-nucleoside phosphorylase: punA.
dGTP <=> dGMP. dGTP + H2O <=> dGMP + Diphosphate (R01855, EC 3.6.1.-). Catalysed by XTP/dITP diphosphohydrolase: BN159_5386.
dGTP <=> Deoxyguanosine. dGTP + H2O <=> Deoxyguanosine + Triphosphate (R01856, EC 3.1.5.1). Catalysed by dGTPase: dgt (BN159_5855).
Deoxyguanosine <=> dGMP. dGMP + H2O <=> Deoxyguanosine + Orthophosphate (R01968, EC 3.1.3.5). Catalysed by 5'-nucleotidase: BN159_4783; 5'-nucleotidase: nagD.
Deoxyguanosine <=> Guanine. Deoxyguanosine + Orthophosphate <=> Guanine + 2-Deoxy-D-ribose 1-phosphate (R01969, EC 2.4.2.1). Catalysed by purine-nucleoside phosphorylase: punA.
Tetrahydrofolate <=> 10-Formyltetrahydrofolate. 10-Formyltetrahydrofolate + H2O <=> Formate + Tetrahydrofolate (R00944, EC 3.5.1.10). Catalysed by formyltetrahydrofolate deformylase: purU1 (BN159_4968), purU3 (BN159_7400).
Folinic acid <=> 5,10-Methenyltetrahydrofolate. ATP + Folinic acid + H+ <=> ADP + Orthophosphate + 5,10-Methenyltetrahydrofolate (R02301, EC 6.3.3.2). Catalysed by 5-formyltetrahydrofolate cyclo-ligase: BN159_5085.
Tetrahydrofolate <=> 10-Formyltetrahydrofolate. L-Methionyl-tRNA + 10-Formyltetrahydrofolate <=> Tetrahydrofolate + N-Formylmethionyl-tRNA (R03940, EC 2.1.2.9). Catalysed by methionyl-tRNA formyltransferase: fmt (BN159_7115), BN159_7520.
Tetrahydrofolate <=> 5,10-Methenyltetrahydrofolate. 5'-Phosphoribosylglycinamide + 5,10-Methenyltetrahydrofolate + H2O <=> 5'-Phosphoribosyl-N-formylglycinamide + Tetrahydrofolate (R04326, EC 2.1.2.2). Catalysed by phosphoribosylglycinamide formyltransferase 1: purN.
Thiosulfate <=> Sulfite. Thiosulfate + Cyanide ion <=> Sulfite + Thiocyanate (R01931, EC 2.8.1.1). Catalysed by thiosulfate/3-mercaptopyruvate sulfurtransferase: sseA, cysA3.
Adenylyl sulfate <=> P1,P4-Bis(5'-adenosyl)tetraphosphate. Adenylyl sulfate + ATP <=> Sulfate + P1,P4-Bis(5'-adenosyl)tetraphosphate (R01618, EC 2.7.7.53). Catalysed by ATP adenylyltransferase: BN159_7059.
AMP <=> Adenosine. ATP + Adenosine <=> ADP + AMP (R00185, EC 2.7.1.20). Catalysed by adenosine kinase: adoK (BN159_6277).
Adenosine <=> Adenine. Adenosine + Orthophosphate <=> Adenine + alpha-D-Ribose 1-phosphate (R01561, EC 2.4.2.1). Catalysed by purine-nucleoside phosphorylase: punA; purine-nucleoside/S-methyl-5'-thioadenosine phosphorylase / adenosine deaminase: BN159_6361.
AMP <=> Adenine. AMP + Diphosphate <=> Adenine + 5-Phospho-alpha-D-ribose 1-diphosphate (R00190, EC 2.4.2.7). Catalysed by adenine phosphoribosyltransferase: apt (BN159_7075).
P1,P4-Bis(5'-adenosyl)tetraphosphate <=> ADP. ADP + ATP <=> Orthophosphate + P1,P4-Bis(5'-adenosyl)tetraphosphate (R00126, EC 2.7.7.53). Catalysed by ATP adenylyltransferase: BN159_7059.
ATP <=> AMP. ATP + H2O <=> AMP + Diphosphate (R00087, EC 3.6.1.9). Catalysed by nucleoside triphosphate diphosphatase: BN159_5181.
ATP <=> 3',5'-Cyclic AMP. ATP <=> 3',5'-Cyclic AMP + Diphosphate (R00089, EC 4.6.1.1). Catalysed by adenylate cyclase: cya.
dATP <=> dADP. dATP + Pyruvate <=> dADP + Phosphoenolpyruvate (R01138, EC 2.7.1.40). Catalysed by pyruvate kinase: pyk1, pyk3.
dADP <=> dAMP. ATP + dAMP <=> ADP + dADP (R01547, EC 2.7.4.3). Catalysed by adenylate kinase: adk, BN159_8024.
dAMP <=> Deoxyadenosine. dAMP + H2O <=> Deoxyadenosine + Orthophosphate (R02088, EC 3.1.3.5). Catalysed by 5'-nucleotidase: BN159_4783; 5'-nucleotidase: nagD.
Deoxyadenosine <=> Deoxyinosine. Deoxyadenosine + H2O <=> Deoxyinosine + Ammonia (R02556, EC 3.5.4.4). Catalysed by adenosine deaminase: add5, add4, add2.
Deoxyadenosine <=> Adenine. Deoxyadenosine + Orthophosphate <=> Adenine + 2-Deoxy-D-ribose 1-phosphate (R02557, EC 2.4.2.1). Catalysed by purine-nucleoside phosphorylase: punA.
Sulfite <=> Hydrogen sulfide. Sulfite + 3 NADH + 3 H+ <=> Hydrogen sulfide + 3 NAD+ + 3 H2O (R10146). Catalysed by anaerobic sulfite reductase subunit B: asrB.
Methanesulfonic acid <=> Sulfite. Methanesulfonic acid + Reduced FMN + Oxygen <=> FMN + Sulfite + H2O + Formaldehyde (R10206, EC 1.14.14.34, 1.14.14.5). Catalysed by FMN reductase: BN159_3949, BN159_8229; alkanesulfonate monooxygenase: BN159_8223, ssuD (BN159_8230).
L-Methionine <=> Methanethiol. L-Methionine + H2O <=> Methanethiol + Ammonia + 2-Oxobutanoate (R00654, EC 4.4.1.11). Catalysed by methionine-gamma-lyase: BN159_7312.
Cob(I)yrinate a,c diamide <=> Adenosyl cobyrinate a,c diamide. Cob(I)yrinate a,c diamide + ATP <=> Adenosyl cobyrinate a,c diamide + Triphosphate (R05220, EC 2.5.1.17). Catalysed by cob(I)alamin adenosyltransferase: BN159_3031; cob(I)alamin adenosyltransferase: cobA.
1-(5'-Phosphoribosyl)-5-amino-4-imidazolecarboxamide <=> 5-Amino-4-imidazolecarboxyamide. 1-(5'-Phosphoribosyl)-5-amino-4-imidazolecarboxamide + Diphosphate <=> 5-Amino-4-imidazolecarboxyamide + 5-Phospho-alpha-D-ribose 1-diphosphate (R04378, EC 2.4.2.7). Catalysed by adenine phosphoribosyltransferase: apt.
Hypoxanthine <=> Adenine. Adenine + H2O <=> Hypoxanthine + Ammonia (R01244, EC 3.5.4.2). Catalysed by adenine deaminase: add3 (BN159_5751).
Hypoxanthine <=> Deoxyinosine. Deoxyinosine + Orthophosphate <=> Hypoxanthine + 2-Deoxy-D-ribose 1-phosphate (R02748, EC 2.4.2.1). Catalysed by purine-nucleoside phosphorylase: punA.
IMP <=> Hypoxanthine. IMP + Diphosphate <=> Hypoxanthine + 5-Phospho-alpha-D-ribose 1-diphosphate (R01132, EC 2.4.2.8). Catalysed by hypoxanthine phosphoribosyltransferase: hpt.
IMP <=> GMP. IMP + Ammonia + NADP+ <=> GMP + NADPH + H+ (R01134, EC 1.7.1.7). Catalysed by GMP reductase: BN159_7121.
Dimethylallyl diphosphate <=> tRNA containing 6-isopentenyladenosine. Dimethylallyl diphosphate + tRNA adenine <=> Diphosphate + tRNA containing 6-isopentenyladenosine (R01122, EC 2.5.1.75). Catalysed by tRNA dimethylallyltransferase: miaA (BN159_2657).
3-Methyl-2-oxobutanoic acid <=> L-Valine. L-Valine + Pyruvate <=> 3-Methyl-2-oxobutanoic acid + L-Alanine (R01215, EC 2.6.1.66). Catalysed by alanine-synthesizing transaminase: yfbQ, aspC1.
3-Methyl-2-oxobutanoic acid <=> L-Valine. L-Valine + H2O + NAD+ <=> 3-Methyl-2-oxobutanoic acid + Ammonia + NADH + H+ (R01434, EC 1.4.1.23). Catalysed by valine dehydrogenase (NAD+): vdh (BN159_4703).
3-Methyl-2-oxobutanoic acid <=> [Dihydrolipoyllysine-residue (2-methylpropanoyl)transferase] S-(2-methylpropanoyl)dihydrolipoyllysine. 3-Methyl-2-oxobutanoic acid + Enzyme N6-(lipoyl)lysine <=> [Dihydrolipoyllysine-residue (2-methylpropanoyl)transferase] S-(2-methylpropanoyl)dihydrolipoyllysine + CO2 (R01701, EC 1.2.4.4). Catalysed by 2-oxoisovalerate dehydrogenase E1 component subunit alpha: BN159_4393, BN159_4408; 2-oxoisovalerate dehydrogenase E1 component subunit beta: pdhB1, pdhB3.
2-Oxobutanoate <=> Propanoyl-CoA. 2-Oxobutanoate + CoA <=> Propanoyl-CoA + Formate (R06987, EC 2.3.1.54). Catalysed by formate C-acetyltransferase: pflB.
2-Oxobutanoate <=> 2-(alpha-Hydroxypropyl)thiamine diphosphate. 2-Oxobutanoate + Thiamin diphosphate <=> 2-(alpha-Hydroxypropyl)thiamine diphosphate + CO2 (R10996, EC 1.2.4.4). Catalysed by 2-oxoisovalerate dehydrogenase E1 component subunit alpha: BN159_4393, BN159_4408; 2-oxoisovalerate dehydrogenase E1 component subunit beta: pdhB1, pdhB3.
2-(alpha-Hydroxypropyl)thiamine diphosphate <=> Enzyme N6-(S-propyldihydrolipoyl)lysine. 2-(alpha-Hydroxypropyl)thiamine diphosphate + Enzyme N6-(lipoyl)lysine <=> Enzyme N6-(S-propyldihydrolipoyl)lysine + Thiamin diphosphate (R10997, EC 1.2.4.4). Catalysed by 2-oxoisovalerate dehydrogenase E1 component subunit alpha: BN159_4393, BN159_4408; 2-oxoisovalerate dehydrogenase E1 component subunit beta: pdhB1, pdhB3.
(S)-3-Methyl-2-oxopentanoic acid <=> [Dihydrolipoyllysine-residue (2-methylpropanoyl)transferase] S-(2-methylbutanoyl)dihydrolipoyllysine. (S)-3-Methyl-2-oxopentanoic acid + Enzyme N6-(lipoyl)lysine <=> [Dihydrolipoyllysine-residue (2-methylpropanoyl)transferase] S-(2-methylbutanoyl)dihydrolipoyllysine + CO2 (R04225, EC 1.2.4.4). Catalysed by 2-oxoisovalerate dehydrogenase E1 component subunit alpha: BN159_4393, BN159_4408; 2-oxoisovalerate dehydrogenase E1 component subunit beta: pdhB1, pdhB3.
(S)-2-Methylbutanoyl-CoA <=> [Dihydrolipoyllysine-residue (2-methylpropanoyl)transferase] S-(2-methylbutanoyl)dihydrolipoyllysine. (S)-2-Methylbutanoyl-CoA + Enzyme N6-(dihydrolipoyl)lysine <=> CoA + [Dihydrolipoyllysine-residue (2-methylpropanoyl)transferase] S-(2-methylbutanoyl)dihydrolipoyllysine (R03174, EC 2.3.1.168). Catalysed by 2-oxoisovalerate dehydrogenase E2 component (dihydrolipoyl transacylase): pdhC, BN159_4406.
alpha-D-Glucose <=> D-Fructose (R00878, EC 5.3.1.5). Catalysed by xylose isomerase: xylA (BN159_7451).
D-Fructose <=> D-Fructose 6-phosphate. ATP + D-Fructose <=> ADP + D-Fructose 6-phosphate (R00760, EC 2.7.1.4). Catalysed by fructokinase: BN159_6526.
D-Fructose 1-phosphate <=> Glycerone phosphate. D-Fructose 1-phosphate <=> Glycerone phosphate + D-Glyceraldehyde (R02568, EC 4.1.2.13). Catalysed by fructose-bisphosphate aldolase, class II: fba, BN159_7889.
D-Fructose 1-phosphate <=> D-Fructose 1,6-bisphosphate. ATP + D-Fructose 1-phosphate <=> ADP + D-Fructose 1,6-bisphosphate (R13203, EC 2.7.1.56). Catalysed by 1-phosphofructokinase: BN159_5067.
D-Fructose <=> D-Fructose 1-phosphate. Protein N(pi)-phospho-L-histidine + D-Fructose <=> Protein histidine + D-Fructose 1-phosphate (R03232, EC 2.7.1.202). Catalysed by fructose PTS system EIIBC or EIIC component: fruA (BN159_5069).
alpha-D-Glucose <=> beta-D-Glucose (R01602, EC 5.1.3.3). Catalysed by aldose 1-epimerase: BN159_4216, mro, BN159_5961.
beta-D-Glucose <=> beta-D-Glucose 6-phosphate. ATP + beta-D-Glucose <=> ADP + beta-D-Glucose 6-phosphate (R01600, EC 2.7.1.2). Catalysed by glucokinase: BN159_2040, BN159_4879, glkA, BN159_7842.
beta-D-Glucose <=> beta-D-Glucose 6-phosphate. Polyphosphate + beta-D-Glucose <=> Polyphosphate + beta-D-Glucose 6-phosphate (R02187, EC 2.7.1.63). Catalysed by polyphosphate glucokinase: ppgK.
alpha-D-Glucose 6-phosphate <=> alpha-D-Glucose. Protein N(pi)-phospho-L-histidine + D-Glucose <=> Protein histidine + alpha-D-Glucose 6-phosphate (R02738, EC 2.7.1.199). Catalysed by sugar PTS system EIIA component: BN159_7204.
CTP <=> CMP. CTP + H2O <=> CMP + Diphosphate (R00515, EC 3.6.1.9, 3.6.1.-). Catalysed by nucleoside triphosphate diphosphatase: BN159_5181; nucleoside triphosphate pyrophosphatase: BN159_3474.
CMP <=> Cytidine. CMP + H2O <=> Cytidine + Orthophosphate (R00511, EC 3.1.3.5). Catalysed by 5'-nucleotidase: BN159_4783; 5'-nucleotidase: nagD.
Cytidine <=> Uridine. Cytidine + H2O <=> Uridine + Ammonia (R01878, EC 3.5.4.5). Catalysed by cytidine deaminase: BN159_3506.
Uracil <=> Cytosine. Cytosine + H2O <=> Uracil + Ammonia (R00974, EC 3.5.4.1). Catalysed by cytosine/creatinine deaminase: BN159_3759; cytosine/creatinine deaminase: BN159_3903.
Uracil <=> Pseudouridine 5'-phosphate. Uracil + D-Ribose 5-phosphate <=> Pseudouridine 5'-phosphate + H2O (R01055, EC 4.2.1.70). Catalysed by pseudouridylate synthase: psuG (BN159_6507).
CMP <=> Cytidine. ATP + Cytidine <=> ADP + CMP (R00513, EC 2.7.1.48). Catalysed by uridine kinase: BN159_3491.
CMP <=> Cytidine. UTP + Cytidine <=> UDP + CMP (R00516). Catalysed by uridine kinase: BN159_3491.
CMP <=> Cytidine. GTP + Cytidine <=> GDP + CMP (R00517, EC 2.7.1.48). Catalysed by uridine kinase: BN159_3491.
CMP <=> Cytidine. dATP + Cytidine <=> dADP + CMP (R01548). Catalysed by uridine kinase: BN159_3491.
CMP <=> Cytidine. dGTP + Cytidine <=> dGDP + CMP (R02091). Catalysed by uridine kinase: BN159_3491.
CMP <=> Cytidine. dCTP + Cytidine <=> dCDP + CMP (R02371). Catalysed by uridine kinase: BN159_3491.
CMP <=> Cytidine. dUTP + Cytidine <=> dUDP + CMP (R02372). Catalysed by uridine kinase: BN159_3491.
CDP <=> CMP. ATP + CMP <=> ADP + CDP (R00512, EC 2.7.4.25). Catalysed by CMP/dCMP kinase: cmk (BN159_6788).
dCTP <=> dUTP. dCTP + H2O <=> dUTP + Ammonia (R02325, EC 3.5.4.13). Catalysed by dCTP deaminase: BN159_2341, BN159_2342, dcd (BN159_4267).
dUDP <=> dUMP. ATP + dUMP <=> ADP + dUDP (R02098, EC 2.7.4.9). Catalysed by dTMP kinase: BN159_4110, BN159_8020.
(S)-5-Amino-3-oxohexanoic acid <=> L-3-Aminobutyryl-CoA. (S)-5-Amino-3-oxohexanoic acid + Acetyl-CoA <=> L-3-Aminobutyryl-CoA + Acetoacetate (R10564, EC 2.3.1.247). Catalysed by 3-keto-5-aminohexanoate cleavage enzyme: BN159_7983.
D-Proline <=> 1-Pyrroline-2-carboxylate. D-Proline + Oxygen <=> 1-Pyrroline-2-carboxylate + Hydrogen peroxide (R02894, EC 1.4.3.3). Catalysed by D-amino-acid oxidase: aao.
Cadaverine <=> 5-Aminopentanal. Cadaverine + H2O + Oxygen <=> 5-Aminopentanal + Ammonia + Hydrogen peroxide (R06740, EC 1.4.3.21). Catalysed by primary-amine oxidase: BN159_2258.
L-Serine <=> Dehydroalanine. L-Serine <=> Dehydroalanine + H2O (R00590, EC 4.3.1.17). Catalysed by L-serine dehydratase: sdaA.
L-Serine <=> L-Cysteine. L-Serine + Hydrogen sulfide <=> L-Cysteine + H2O (R00891, EC 4.2.1.22). Catalysed by cystathionine beta-synthase: cbs.
L-Serine <=> 5,10-Methylenetetrahydromethanopterin. L-Serine + 5,6,7,8-Tetrahydromethanopterin <=> 5,10-Methylenetetrahydromethanopterin + Glycine + H2O (R09099, EC 2.1.2.1). Catalysed by glycine hydroxymethyltransferase: glyA1, glyA3, glyA5, BN159_4095.
D-Glycerate <=> 2-Hydroxy-3-oxopropanoate. D-Glycerate + NAD+ <=> 2-Hydroxy-3-oxopropanoate + NADH + H+ (R01745, EC 1.1.1.60). Catalysed by 2-hydroxy-3-oxopropionate reductase: garR (BN159_2104).
D-Glycerate <=> 2-Hydroxy-3-oxopropanoate. D-Glycerate + NADP+ <=> 2-Hydroxy-3-oxopropanoate + NADPH + H+ (R01747, EC 1.1.1.60). Catalysed by 2-hydroxy-3-oxopropionate reductase: garR.
Chitin <=> N-Acetyl-D-glucosamine. Chitin + H2O <=> N-Acetyl-D-glucosamine + Chitin (R01206, EC 3.2.1.14). Catalysed by chitinase: chtA (BN159_3035), endo_I (BN159_7143), chiC (BN159_7158).
Chitosan <=> D-Glucosaminide. Chitosan + H2O <=> D-Glucosaminide + Chitosan (R02833, EC 3.2.1.132). Catalysed by chitosanase: BN159_0394, csn1 (BN159_0876), csn3 (BN159_6425).
Chitin <=> Chitobiose. Chitin + H2O <=> Chitobiose + Chitin (R02334, EC 3.2.1.14). Catalysed by chitinase: chtA, endo_I, chiC.
Chitobiose <=> N-Acetyl-D-glucosamine. Chitobiose + H2O <=> 2 N-Acetyl-D-glucosamine (R00022, EC 3.2.1.52). Catalysed by beta-N-acetylhexosaminidase: BN159_3140, BN159_5526; hexosaminidase: BN159_0487, BN159_2564, BN159_3542, nahA, BN159_5484.
Uroporphyrinogen I <=> Coproporphyrinogen I. Uroporphyrinogen I <=> Coproporphyrinogen I + 4 CO2 (R04972, EC 4.1.1.37). Catalysed by uroporphyrinogen decarboxylase: hemE.
Protoporphyrin <=> Magnesium protoporphyrin. ATP + Protoporphyrin + Magnesium cation + H2O <=> ADP + Orthophosphate + Magnesium protoporphyrin + 2 H+ (R03877, EC 6.6.1.1). Catalysed by magnesium chelatase subunit D: BN159_4012, BN159_6670; magnesium chelatase subunit I: BN159_4013.
Heme <=> Heme O. Heme + H2O + trans,trans-Farnesyl diphosphate <=> Heme O + Diphosphate (R07411, EC 2.5.1.141). Catalysed by heme o synthase: ctaB (BN159_6556).
Heme O <=> Heme A. Heme O + H2O + 2 Acceptor <=> Heme A + 2 Reduced acceptor (R07412, EC 1.17.99.9). Catalysed by heme a synthase: BN159_6560.
Heme <=> Biliverdin. Heme + 6 Reduced ferredoxin + 3 Oxygen + 6 H+ <=> Biliverdin + Fe2+ + CO + 6 Oxidized ferredoxin + 3 H2O (R11579, EC 1.14.15.20). Catalysed by heme oxygenase (biliverdin-producing, ferredoxin): BN159_6162.
Hydroxyproline <=> L-1-Pyrroline-3-hydroxy-5-carboxylate. Hydroxyproline + NAD+ <=> L-1-Pyrroline-3-hydroxy-5-carboxylate + NADH + H+ (R03291, EC 1.5.1.2). Catalysed by pyrroline-5-carboxylate reductase: proC.
Hydroxyproline <=> L-1-Pyrroline-3-hydroxy-5-carboxylate. Hydroxyproline + NADP+ <=> L-1-Pyrroline-3-hydroxy-5-carboxylate + NADPH + H+ (R03293, EC 1.5.1.2). Catalysed by pyrroline-5-carboxylate reductase: proC.
L-Proline <=> D-Proline (R01255, EC 5.1.1.4). Catalysed by proline racemase: BN159_1761.
alpha-D-Ribose 1-phosphate <=> D-Ribose 5-phosphate (R01057, EC 5.4.2.2). Catalysed by phosphoglucomutase: celB3.
UMP <=> UTP. UTP + H2O <=> UMP + Diphosphate (R00662, EC 3.6.1.9, 3.6.1.-). Catalysed by nucleoside triphosphate diphosphatase: BN159_5181; nucleoside triphosphate pyrophosphatase: BN159_3474.
UMP <=> Uridine. UMP + H2O <=> Uridine + Orthophosphate (R00963, EC 3.1.3.5). Catalysed by 5'-nucleotidase: BN159_4783; 5'-nucleotidase: nagD.
UMP <=> Uracil. UMP + Diphosphate <=> Uracil + 5-Phospho-alpha-D-ribose 1-diphosphate (R00966, EC 2.4.2.9). Catalysed by uracil phosphoribosyltransferase: upp (BN159_4670); pyrimidine operon attenuation protein / uracil phosphoribosyltransferase: pyrR (BN159_7100).
UMP <=> Uridine. UTP + Uridine <=> UDP + UMP (R00967). Catalysed by uridine kinase: BN159_3491.
UMP <=> Uridine. GTP + Uridine <=> GDP + UMP (R00968, EC 2.7.1.48). Catalysed by uridine kinase: BN159_3491.
UMP <=> Uridine. ITP + Uridine <=> IDP + UMP (R00970). Catalysed by uridine kinase: BN159_3491.
UMP <=> Uridine. dGTP + Uridine <=> dGDP + UMP (R01880). Catalysed by uridine kinase: BN159_3491.
UMP <=> Uridine. dTTP + Uridine <=> dTDP + UMP (R02097). Catalysed by uridine kinase: BN159_3491.
UMP <=> Uridine. dCTP + Uridine <=> dCDP + UMP (R02327). Catalysed by uridine kinase: BN159_3491.
UMP <=> Uridine. dUTP + Uridine <=> dUDP + UMP (R02332). Catalysed by uridine kinase: BN159_3491.
Riboflavin <=> FMN. FMN + H2O <=> Riboflavin + Orthophosphate (R00548, EC 3.1.3.102). Catalysed by FMN hydrolase / 5-amino-6-(5-phospho-D-ribitylamino)uracil phosphatase: BN159_7699.
Thiamin diphosphate <=> Thiamin monophosphate. Thiamin diphosphate + H2O <=> Thiamin monophosphate + Orthophosphate (R00615, EC 3.6.1.15, 3.6.1.-). Catalysed by nucleoside-triphosphatase: BN159_7489; ribosome biogenesis GTPase / thiamine phosphate phosphatase: rsgA, BN159_3171.
Thiamin diphosphate <=> Thiamin triphosphate. Thiamin diphosphate + ADP <=> Thiamin triphosphate + AMP (R11319, EC 2.7.4.3). Catalysed by adenylate kinase: adk, BN159_8024.
1-Phosphatidyl-D-myo-inositol <=> Inositol 1-phosphate. 1-Phosphatidyl-D-myo-inositol + H2O <=> Inositol 1-phosphate + 1,2-Diacyl-sn-glycerol (R03332, EC 3.1.4.3). Catalysed by phospholipase C: plcN (BN159_1732).
Inositol 1-phosphate <=> myo-Inositol. Inositol 1-phosphate + H2O <=> myo-Inositol + Orthophosphate (R01185, EC 3.1.3.25). Catalysed by myo-inositol-1(or 4)-monophosphatase: suhB2, BN159_2595.
myo-Inositol <=> 2,4,6/3,5-Pentahydroxycyclohexanone. myo-Inositol + NAD+ <=> 2,4,6/3,5-Pentahydroxycyclohexanone + NADH + H+ (R01183, EC 1.1.1.18). Catalysed by myo-inositol 2-dehydrogenase / D-chiro-inositol 1-dehydrogenase: BN159_1535, iolG (BN159_1537), BN159_2045.
2,4,6/3,5-Pentahydroxycyclohexanone <=> 3D-3,5/4-Trihydroxycyclohexane-1,2-dione. 2,4,6/3,5-Pentahydroxycyclohexanone <=> 3D-3,5/4-Trihydroxycyclohexane-1,2-dione + H2O (R02782, EC 4.2.1.44). Catalysed by inosose dehydratase: iolE (BN159_1158), BN159_1538.
3D-3,5/4-Trihydroxycyclohexane-1,2-dione <=> 5-Deoxy-D-glucuronate. 3D-3,5/4-Trihydroxycyclohexane-1,2-dione + H2O <=> 5-Deoxy-D-glucuronate (R08603, EC 3.7.1.22). Catalysed by 3D-(3,5/4)-trihydroxycyclohexane-1,2-dione acylhydrolase (decyclizing): iolD2 (BN159_5564).
5-Deoxy-D-glucuronate <=> 2-Deoxy-5-keto-D-gluconic acid (R08503, EC 5.3.1.30). Catalysed by 5-deoxy-glucuronate isomerase: BN159_5563.
1-Phosphatidyl-D-myo-inositol <=> Phosphatidyl-myo-inositol monomannoside. GDP-D-mannose + 1-Phosphatidyl-D-myo-inositol <=> GDP + Phosphatidyl-myo-inositol monomannoside (R12038, EC 2.4.1.345). Catalysed by phosphatidyl-myo-inositol alpha-mannosyltransferase: pimA (BN159_7064).
Triacylated phosphatidyl-myo-inositol monomannoside <=> Triacylated phosphatidyl-myo-inositol dimannoside. GDP-D-mannose + Triacylated phosphatidyl-myo-inositol monomannoside <=> GDP + Triacylated phosphatidyl-myo-inositol dimannoside (R12041, EC 2.4.1.346). Catalysed by phosphatidyl-myo-inositol dimannoside synthase: pimB (BN159_6301).
Triacylated phosphatidyl-myo-inositol dimannoside <=> Triacylated phosphatidyl-myo-inositol trimannoside. GDP-D-mannose + Triacylated phosphatidyl-myo-inositol dimannoside <=> GDP + Triacylated phosphatidyl-myo-inositol trimannoside (R11994, EC 2.4.1.-). Catalysed by alpha-1,6-mannosyltransferase: pimC (BN159_7177).
Phosphatidyl-myo-inositol monomannoside <=> Phosphatidyl-myo-inositol dimannoside. GDP-D-mannose + Phosphatidyl-myo-inositol monomannoside <=> GDP + Phosphatidyl-myo-inositol dimannoside (R12040, EC 2.4.1.346). Catalysed by phosphatidyl-myo-inositol dimannoside synthase: pimB.
Menaquinone <=> Menaquinol. Menaquinone + H+ + NADH <=> Menaquinol + NAD+ (R02964, EC 1.6.5.2). Catalysed by NAD(P)H dehydrogenase (quinone): BN159_7977; NAD(P)H dehydrogenase (quinone): BN159_0994, qorB (BN159_3783).
4-Hydroxybenzoate <=> 4-Hydroxybenzaldehyde. 4-Hydroxybenzaldehyde + NAD+ + H2O <=> 4-Hydroxybenzoate + NADH + H+ (R01293, EC 1.2.1.28). Catalysed by benzaldehyde dehydrogenase (NAD): xylC.
4-Hydroxybenzoate <=> 3,4-Dihydroxybenzoate. 4-Hydroxybenzoate + Oxygen + NADPH + H+ <=> 3,4-Dihydroxybenzoate + NADP+ + H2O (R01298, EC 1.14.13.2). Catalysed by p-hydroxybenzoate 3-monooxygenase: pobA1 (BN159_1192), pobA3 (BN159_5194), BN159_7296.
2-Polyprenyl-6-methoxy-1,4-benzoquinone <=> 2-Polyprenyl-3-methyl-6-methoxy-1,4-benzoquinone. 2-Polyprenyl-6-methoxy-1,4-benzoquinone + S-Adenosyl-L-methionine <=> 2-Polyprenyl-3-methyl-6-methoxy-1,4-benzoquinone + S-Adenosyl-L-homocysteine (R08774). Catalysed by demethylmenaquinone methyltransferase / 2-methoxy-6-polyprenyl-1,4-benzoquinol methylase: ubiE.
Links Ubiquinol and Ubiquinone. 2 Ubiquinol + Oxygen + 4 H+ <=> 2 Ubiquinone + 2 H2O + 4 H+ (R11325, EC 7.1.1.7). Catalysed by cytochrome bd ubiquinol oxidase subunit I: cydA (BN159_4583); cytochrome bd ubiquinol oxidase subunit II: cydB (BN159_4584).
L-Homocysteine <=> L-Methionine. S-Methyl-L-methionine + L-Homocysteine <=> 2 L-Methionine (R11063, EC 2.1.1.10). Catalysed by homocysteine S-methyltransferase: ybgG (BN159_2205).
meso-2,6-Diaminoheptanedioate <=> UDP-N-acetylmuramoyl-L-alanyl-gamma-D-glutamyl-meso-2,6-diaminopimelate. ATP + UDP-N-acetylmuramoyl-L-alanyl-D-glutamate + meso-2,6-Diaminoheptanedioate <=> ADP + Orthophosphate + UDP-N-acetylmuramoyl-L-alanyl-gamma-D-glutamyl-meso-2,6-diaminopimelate (R02788, EC 6.3.2.13). Catalysed by UDP-N-acetylmuramoyl-L-alanyl-D-glutamate--2,6-diaminopimelate ligase: murE (BN159_6353).
UDP-N-acetylmuramoyl-L-alanyl-gamma-D-glutamyl-meso-2,6-diaminopimelate <=> UDP-N-acetylmuramoyl-L-alanyl-D-glutamyl-6-carboxy-L-lysyl-D-alanyl-D-alanine. ATP + UDP-N-acetylmuramoyl-L-alanyl-gamma-D-glutamyl-meso-2,6-diaminopimelate + D-Alanyl-D-alanine <=> ADP + Orthophosphate + UDP-N-acetylmuramoyl-L-alanyl-D-glutamyl-6-carboxy-L-lysyl-D-alanyl-D-alanine (R04617, EC 6.3.2.10). Catalysed by UDP-N-acetylmuramoyl-tripeptide--D-alanyl-D-alanine ligase: murF (BN159_6354).
UDP-N-acetylmuramoyl-L-alanyl-D-glutamyl-6-carboxy-L-lysyl-D-alanyl-D-alanine <=> Undecaprenyl-diphospho-N-acetylmuramoyl-L-alanyl-D-glutamyl-meso-2,6-diaminopimeloyl-D-alanyl-D-alanine. UDP-N-acetylmuramoyl-L-alanyl-D-glutamyl-6-carboxy-L-lysyl-D-alanyl-D-alanine + di-trans,poly-cis-Undecaprenyl phosphate <=> UMP + Undecaprenyl-diphospho-N-acetylmuramoyl-L-alanyl-D-glutamyl-meso-2,6-diaminopimeloyl-D-alanyl-D-alanine (R05630, EC 2.7.8.13). Catalysed by phospho-N-acetylmuramoyl-pentapeptide-transferase: mraY (BN159_6355).
Undecaprenyl-diphospho-N-acetylmuramoyl-L-alanyl-D-glutamyl-meso-2,6-diaminopimeloyl-D-alanyl-D-alanine <=> Undecaprenyl-diphospho-N-acetylmuramoyl-(N-acetylglucosamine)-L-alanyl-D-glutamyl-meso-2,6-diaminopimeloyl-D-alanyl-D-alanine. Undecaprenyl-diphospho-N-acetylmuramoyl-L-alanyl-D-glutamyl-meso-2,6-diaminopimeloyl-D-alanyl-D-alanine + UDP-N-acetyl-alpha-D-glucosamine <=> Undecaprenyl-diphospho-N-acetylmuramoyl-(N-acetylglucosamine)-L-alanyl-D-glutamyl-meso-2,6-diaminopimeloyl-D-alanyl-D-alanine + UDP (R05032, EC 2.4.1.227). Catalysed by UDP-N-acetylglucosamine--N-acetylmuramyl-(pentapeptide) pyrophosphoryl-undecaprenol N-acetylglucosamine transferase: murG (BN159_6358).
UDP-glucose <=> D-Glucose 1-phosphate. UDP-glucose + H2O <=> UMP + D-Glucose 1-phosphate (R00287, EC 3.6.1.9). Catalysed by nucleoside triphosphate diphosphatase: BN159_5181.
Sucrose <=> D-Glucose + D-Fructose. Sucrose + H2O <=> D-Fructose + D-Glucose (R00801, EC 3.2.1.20, 3.2.1.26). Catalysed by alpha-glucosidase: BN159_2563, BN159_4343, BN159_6198, BN159_6546, BN159_7200; beta-fructofuranosidase: BN159_0194, BN159_8344.
UDP-glucose <=> alpha,alpha'-Trehalose 6-phosphate. UDP-glucose + alpha-D-Glucose 6-phosphate <=> UDP + alpha,alpha'-Trehalose 6-phosphate (R02737, EC 2.4.1.15). Catalysed by trehalose 6-phosphate synthase: BN159_4883.
alpha,alpha'-Trehalose 6-phosphate <=> alpha,alpha-Trehalose. alpha,alpha'-Trehalose 6-phosphate + H2O <=> alpha,alpha-Trehalose + Orthophosphate (R02778, EC 3.1.3.12). Catalysed by trehalose 6-phosphate phosphatase: otsB (BN159_4882).
UDP-glucose <=> Cellulose. UDP-glucose + Cellulose <=> UDP + Cellulose (R02889, EC 2.4.1.12). Catalysed by cellulose synthase (UDP-forming): BN159_0693.
Cellulose <=> Cellobiose. Cellulose + H2O <=> Cellulose + Cellobiose (R02886, EC 3.2.1.91). Catalysed by cellulose 1,4-beta-cellobiosidase: guxA2 (BN159_1886).
Cellobiose <=> D-Glucose. Cellobiose + H2O <=> 2 D-Glucose (R00306, EC 3.2.1.21). Catalysed by beta-glucosidase: BN159_0566, BN159_2747, BN159_2867, BN159_5960, BN159_7281; beta-glucosidase: bglA1, BN159_5468, bglA3.
Cellulose <=> Cellodextrin. Cellulose + H2O <=> Cellulose + Cellodextrin (R11307, EC 3.2.1.4). Catalysed by endoglucanase: celB1 (BN159_0466), cel1 (BN159_1058), BN159_1272, BN159_2662, BN159_2998, BN159_5433, casA (BN159_7136).
Cellodextrin <=> Cellobiose. Cellodextrin + (n-2) H2O <=> (n-2) D-Glucose + Cellobiose (R02887, EC 3.2.1.21). Catalysed by beta-glucosidase: BN159_0566, BN159_2747, BN159_2867, BN159_5960, BN159_7281; beta-glucosidase: bglA1, BN159_5468, bglA3.
Cellodextrin <=> Cellobiose (R11308, EC 3.2.1.4, 3.2.1.91). Catalysed by endoglucanase: celB1, cel1, BN159_1272, BN159_2662, BN159_2998, BN159_5433, casA; cellulose 1,4-beta-cellobiosidase: guxA2.
beta-D-Glucoside <=> D-Glucose. beta-D-Glucoside + H2O <=> D-Glucose + ROH (R03527, EC 3.2.1.21). Catalysed by beta-glucosidase: BN159_0566, BN159_2747, BN159_2867, BN159_5960, BN159_7281; beta-glucosidase: bglA1, BN159_5468, bglA3.
D-Glucuronolactone <=> D-Glucarate. D-Glucuronolactone + NAD+ + 2 H2O <=> D-Glucarate + NADH + H+ (R02957, EC 1.2.1.3). Catalysed by aldehyde dehydrogenase (NAD+): dhaS, yfmT, BN159_6072, BN159_6862.
D-Glucarate <=> 5-Dehydro-4-deoxy-D-glucarate. D-Glucarate <=> 5-Dehydro-4-deoxy-D-glucarate + H2O (R02752, EC 4.2.1.40). Catalysed by glucarate dehydratase: gudD (BN159_5755).
5-Dehydro-4-deoxy-D-glucarate <=> 2,5-Dioxopentanoate. 5-Dehydro-4-deoxy-D-glucarate <=> 2,5-Dioxopentanoate + H2O + CO2 (R02279, EC 4.2.1.41). Catalysed by 5-dehydro-4-deoxyglucarate dehydratase: BN159_5754, BN159_6606.
D-Glucarate <=> 2-Dehydro-3-deoxy-D-glucarate. D-Glucarate <=> 2-Dehydro-3-deoxy-D-glucarate + H2O (R08056, EC 4.2.1.40). Catalysed by glucarate dehydratase: gudD.
L-Xylulose <=> L-Xylulose 1-phosphate. ATP + L-Xylulose <=> ADP + L-Xylulose 1-phosphate (R01902, EC 2.7.1.5). Catalysed by rhamnulokinase: rhaB (BN159_1129).
